Pathway: Sulfur cycle - Sorangium cellulosum So0157-2
KEGG pathway scu01320
Organism: Sorangium cellulosum So0157-2 (Prokaryotes > Bacteria > Myxococcota > Sorangium)
Genes are placed on KEGG's reference pathway by orthology. The organism may not use every step.
Class: Pathway map

Reactions:
* Sulfate => Adenylyl sulfate. ATP + Sulfate <=> Diphosphate + Adenylyl sulfate (R00529, EC 2.7.7.4). Catalysed by 3'-phosphoadenosine 5'-phosphosulfate synthase: SCE1572_34170.
* Adenylyl sulfate => 3'-Phosphoadenylyl sulfate. ATP + Adenylyl sulfate <=> ADP + 3'-Phosphoadenylyl sulfate (R00509, EC 2.7.1.25). Catalysed by adenylylsulfate kinase: SCE1572_35725; 3'-phosphoadenosine 5'-phosphosulfate synthase: SCE1572_34170.
* 3'-Phosphoadenylyl sulfate => Sulfite. Thioredoxin + 3'-Phosphoadenylyl sulfate <=> Thioredoxin disulfide + Sulfite + Adenosine 3',5'-bisphosphate (R02021, EC 1.8.4.8). Catalysed by phosphoadenosine phosphosulfate reductase: SCE1572_48405.
* Sulfite => Hydrogen sulfide. Hydrogen sulfide + 3 NADP+ + 3 H2O <=> Sulfite + 3 NADPH + 3 H+ (R00858, EC 1.8.1.2). Catalysed by sulfite reductase (NADPH) hemoprotein beta-component: SCE1572_43930.
* Thiosulfate => Tetrathionate. 2 Thiosulfate + 2 Ferricytochrome c <=> Tetrathionate + 2 Ferrocytochrome c (R00029, EC 1.8.2.2). Catalysed by thiosulfate dehydrogenase: SCE1572_30735.
* Hydrogen sulfide => L-Cysteine. O-Acetyl-L-serine + Hydrogen sulfide <=> L-Cysteine + Acetate (R00897, EC 2.5.1.47). Catalysed by cysteine synthase: SCE1572_21340, SCE1572_28610, SCE1572_34205, SCE1572_36910, SCE1572_42875.

Modules complete in this genome:
* Cysteine biosynthesis, serine => cysteine (M00021)
